Path2Models BMID000000142290: Nitrogen metabolism
Organism: Deinococcus gobiensis (strain DSM 21396 / JCM 16679 / CGMCC 1.7299 / I-0)
18 reactions and 15 genes.
The model assigns no subsystems; reactions are grouped by the KEGG pathway of their KEGG reaction, so a group may be only a fragment of its pathway. Arrows are two-way because the pipeline did not curate directions.

1. L-Glutamate:ammonia ligase (ADP-forming), EC 6.3.1.2
   H(+) + L-glutamine zwitterion + ADP + phosphate <=> NH4(+) + ATP + L-glutamate  (intracellular)
   Genes: DGo_CA1035 or DGo_CA1036

2. L-Glutamate:NADP+ oxidoreductase (transaminating), EC 1.4.1.13
   H(+) + 2-oxoglutarate + L-glutamine zwitterion + NADPH <=> NADP(+) + 2 L-glutamate  (intracellular)
   Genes: DGo_CA0189 or DGo_CA0190 or DGo_CA0640 or DGo_CA0840 or DGo_CA2093 or DGo_CA2094

3. L-glutamate:NAD+ oxidoreductase (transaminating), EC 1.4.1.14
   H(+) + NADH(2-) + 2-oxoglutarate + L-glutamine zwitterion <=> NAD(+) + 2 L-glutamate  (intracellular)
   Genes: DGo_CA0189 or DGo_CA0190 or DGo_CA0640 or DGo_CA0840 or DGo_CA2093 or DGo_CA2094

4. L-glutamate:NAD+ oxidoreductase (deaminating), EC 1.4.1.2, 1.4.1.3, 1.4.1.4
   H2O + NAD(+) + L-glutamate <=> H(+) + NADH(2-) + NH4(+) + 2-oxoglutarate  (intracellular)
   Genes: DGo_CA2093 or DGo_CA2094 or DGo_CA0189 or DGo_CA0190 or DGo_CA0640 or DGo_CA0840

5. L-Glutamate:NADP+ oxidoreductase (deaminating), EC 1.4.1.13, 1.4.1.2, 1.4.1.3, 1.4.1.4
   H2O + NADP(+) + L-glutamate <=> H(+) + NH4(+) + 2-oxoglutarate + NADPH  (intracellular)
   Genes: DGo_CA2093 or DGo_CA2094 or DGo_CA0189 or DGo_CA0190 or DGo_CA0640 or DGo_CA0840

6. NIRBD-RXN.c, EC 1.6.6.-, 1.7.1.4
   5 H(+) + 3 NADH(2-) + nitrite <=> NH4(+) + 2 H2O + 3 NAD(+)  (intracellular)
   Genes: DGo_PA0030 or DGo_PA0031

7. nitrite:NAD+ oxidoreductase, EC 1.17.3.2, 1.7.1.1, 1.7.1.2
   H(+) + NADH(2-) + nitrate <=> nitrite + H2O + NAD(+)  (intracellular)
   Genes: DGo_PA0028

8. nitrite:acceptor oxidoreductase, EC 1.7.99.4
   nitrite + H2O + an oxidized electron acceptor <=> nitrate + AH2  (intracellular)
   Genes: DGo_PA0028

9. nitrite:ferredoxin oxidoreductase, EC 1.7.7.2
   nitrite + 2 oxidized ferredoxin + H2O <=> 2 reduced ferredoxin + nitrate  (intracellular)
   Genes: DGo_PA0028

10. reduced ferredoxin:dinitrogen oxidoreductase (ATP-hydrolysing), EC 1.18.6.1
   8 H(+) + 8 reduced ferredoxin + 16 H2O + 16 ATP + dinitrogen <=> 2 NH4(+) + 8 oxidized ferredoxin + 16 ADP + 16 phosphate + H2  (intracellular)
   Genes: DGo_PA0009

11. Ammonia:ferredoxin oxidoreductase, EC 1.7.7.1
   7 H(+) + nitrite + 6 reduced ferredoxin <=> NH4(+) + 6 oxidized ferredoxin + 2 H2O  (intracellular)
   Genes: DGo_PA0030 or DGo_PA0031

12. Nitrite reductase (NAD(P)H), EC 1.7.1.4
   5 H(+) + nitrite + 3 NADPH <=> NH4(+) + 2 H2O + 3 NADP(+)  (intracellular)
   Genes: DGo_PA0030 or DGo_PA0031

13. nitrite:NADP+ oxidoreductase, EC 1.7.1.1, 1.7.1.2, 1.7.1.3
   H(+) + nitrate + NADPH <=> nitrite + H2O + NADP(+)  (intracellular)
   Genes: DGo_PA0028

14. ethylnitronate:oxygen 2-oxidoreductase (nitrite-forming), EC 1.13.12.16
   H(+) + nitrite + H2O + flavin mononucleotide + acetaldehyde <=> FMNH2 + nitroethane + dioxygen  (intracellular)
   Genes: DGo_CA1190

15. ammonia:ferricytochrome-c oxidoreductase, EC 1.7.2.2
   6 H(+) + nitrite + 6 ferrocytochrome c <=> NH4(+) + 2 H2O + 6 ferricytochrome c  (intracellular)
   Genes: DGo_PA0030 or DGo_PA0031

16. Reduced flavodoxin:dinitrogen oxidoreductase (ATP-hydrolysing), EC 1.19.6.1
   H2O + ATP + 6 a reduced flavodoxin + dinitrogen <=> 2 NH4(+) + 6 an oxidized flavodoxin + ADP + phosphate  (intracellular)
   Genes: DGo_PA0009

17. carbonate hydro-lyase (carbon-dioxide-forming), EC 1.6.5.4, 4.2.1.1
   H(+) + bicarbonate <=> CO(2) + H2O  (intracellular)
   Genes: DGo_CA2613

18. Cyanate C-N-lyase, EC 4.2.1.104
   H(+) + CO(2) + carbamate <=> H(+) + isocyanic acid + bicarbonate  (intracellular)
   Genes: DGo_PA0027